Cardiolipin Biosynthesis CL(10:0/14:1(11Z)/20:1(13Z)/28:0) (SMP0003669, PW004467)

Organism: Saccharomyces cerevisiae
Category: Metabolite Pathway / Metabolic

Summary
The biosynthesis of cardiolipin (CL) begins in the endoplasmic reticulum. Glycerone phosphate interacts with an NADPH resulting in the release of NADP and glycerol 3-phosphate. Glycerol 3-phosphate reacts with glycerol-3-phosphate O-acyltransferase resulting in the release of 1-acyl-sn-glycerol 3-phosphate (lysophosphatidic acid or LysoPA). The resulting compound reacts with an acyl-CoA via lysophosphatidate acyltransferase, resulting in the release of a phosphatidic acid (PA or 1,2-diacyl-sn-glycerol 3-phosphate). Phosphatidic acid is transported to the mitochondrial outer membrane. Once in, it gets transported into the mitochondrial inner membrane. The phosphatidic acid reacts with cytidine triphosphate through a phosphatidate cytidyltransferase resulting in the release of a CDP-diacylglycerol (CDP-DG). The resulting compound reacts with a glycerol 3-phosphate through a CDP-diacylglycerol-glycerol-3-phosphate 3-phosphatidyltransferase resulting in the release of cytidine monophosphate and phosphatidylglycerophosphate (PGP). PGP reacts with phosphatidylglycerophosphatase GEP4 resulting in the release of phosphatidylglycerol (PG). PG reacts with a CDP-DG through a cardiolipin synthase resulting in the release of CL and cytidine monophosphate. Cardiolipin remodelling begins with the removal of an acyl chain to form 1-monolysocardiolipin (1-MLCL) via the lipase Cld1p. This is followed by the enzyme Taz1p transferring an acyl chain from a phospholipid (e.g. phosphatidylcholine) to reform cardiolipin.

Reactions
1. Hydrogen Ion + Glycerone phosphate + NADPH => NADP + Glycerol 3-phosphate
2. (2E)-Hexadecenoyl-CoA + Glycerol 3-phosphate => Coenzyme A + 1-palmitoylglycerol 3-phosphate; catalysed by Glycerol-3-phosphate O-acyltransferase (GPT2, SCT1)
3. Palmityl-CoA + 1-palmitoylglycerol 3-phosphate => Coenzyme A + PA(10:0/14:1(11Z)); catalysed by oleoyl-CoA: lysophosphatidate acyltransferase (LOA1, ALE1, TGL4, SLC1, TGL5)
4. Transport: PA(10:0/14:1(11Z)) [Endoplasmic Reticulum] => PA(10:0/14:1(11Z)) [Mitochondrial Outer Membrane]; transporter: ERMES COMPLEX (MMM1, MDM12, MDM10, MDM34)
5. Transport: PA(10:0/14:1(11Z)) [Mitochondrial Outer Membrane] => PA(10:0/14:1(11Z)) [Inner Membrane]; transporter: Ups1/Mdm35p heterodimer (UPS1, MDM35)
6. Cytidine triphosphate + Hydrogen Ion + PA(10:0/14:1(11Z)) => CDP-DG(10:0/14:1(11Z)) + Pyrophosphate; catalysed by Phosphatidate cytidylyltransferase (CDS1, TAM41); EC 2.7.7.41
7. CDP-DG(10:0/14:1(11Z)) + Glycerol 3-phosphate => Cytidine monophosphate + PGP(16:0/16:0) + Hydrogen Ion; catalysed by CDP-diacylglycerol--glycerol-3-phosphate 3-phosphatidyltransferase (PGS1); EC 2.7.8.5
8. Water + PGP(16:0/16:0) => PG(16:0/16:0) + Phosphate; catalysed by Phosphatidylglycerophosphatase GEP4, mitochondrial (GEP4); EC 3.1.3.27
9. PG(16:0/16:0) + CDP-DG(20:1(13Z)/28:0) => Cytidine monophosphate + CL(10:0/14:1(11Z)/20:1(13Z)/28:0) + Hydrogen Ion; catalysed by Cardiolipin synthase (CMP-forming) (CRD1); EC 2.7.8.41
10. CL(10:0/14:1(11Z)/20:1(13Z)/28:0) => CL(10:0/14:1(11Z)/20:1(13Z)/28:0) (the change is not specified)
11. CL(10:0/14:1(11Z)/20:1(13Z)/28:0) => 1-MLCL(0:0/16:0/16:0/16:0); catalysed by lipase Cldp1 (CENPK1137D_3078)
12. 1-MLCL(0:0/16:0/16:0/16:0) => 2-MLCL(16:0/16:0/16:0/0:0)
13. 2-MLCL(16:0/16:0/16:0/0:0) => 2-MLCL(16:0/16:0/16:0/0:0) (the change is not specified)
14. 2-MLCL(16:0/16:0/16:0/0:0) => CL(10:0/14:1(11Z)/20:1(13Z)/28:0); catalysed by transacylase Taz1p (CENPK1137D_1833)

Proteins
Glycerol-3-phosphate O-acyltransferase 2 (GPT2, P36148); Glycerol-3-phosphate O-acyltransferase 1 (SCT1, P32784); acyl-CoA:lyso-phospholipid acyltransferase (ALE1, Q08548); Probable 1-acyl-sn-glycerol-3-phosphate acyltransferase (SLC1, P33333); Lipase 4 (TGL4, P36165); Lysophosphatidic acid:oleoyl-CoA acyltransferase 1 (LOA1, Q06508); Lipase 5 (TGL5, Q12043); CDP-diacylglycerol--glycerol-3-phosphate 3-phosphatidyltransferase (PGS1, P25578); Phosphatidate cytidylyltransferase, mitochondrial (TAM41, P53230); Phosphatidylglycerophosphatase GEP4, mitochondrial (GEP4, P38812); Protein UPS1, mitochondrial (UPS1, Q05776); Mitochondrial distribution and morphology protein 34 (MDM34, P53083); Phosphatidate cytidylyltransferase (CDS1, P38221); Mitochondrial distribution and morphology protein 35 (MDM35, O60200); Maintenance of mitochondrial morphology protein 1 (MMM1, P41800); Mitochondrial distribution and morphology protein 10 (MDM10, P18409); Mitochondrial distribution and morphology protein 12 (MDM12, Q92328); Cardiolipin synthase (CMP-forming) (CRD1, Q07560); lipase Cldp1 (CENPK1137D_3078, N1P9W4); transacylase Taz1p (CENPK1137D_1833, N1NWI7)

Metabolites
(2E)-Hexadecenoyl-CoA; 1-MLCL(0:0/16:0/16:0/16:0); 1-palmitoylglycerol 3-phosphate; 2-MLCL(16:0/16:0/16:0/0:0); CDP-DG(10:0/14:1(11Z)); CDP-DG(20:1(13Z)/28:0); CL(10:0/14:1(11Z)/20:1(13Z)/28:0); Coenzyme A; Cytidine monophosphate; Cytidine triphosphate; Glycerol 3-phosphate; Glycerone phosphate; Hydrogen Ion; NADP; NADPH; PA(10:0/14:1(11Z)); PG(16:0/16:0); PGP(16:0/16:0); Palmityl-CoA; Phosphate; Pyrophosphate; Water

References
PMID 8196651, PMID 7961476, PMID 15210723, PMID 7476212, PMID 8789261, PMID 9169874, PMID 11544256, PMID 8196765, PMID 24374639, PMID 7608137, PMID 1332308, PMID 8972579, PMID 8203164